Lactobacillus parabuchneri strain FAM21838 (Tjmoutinho/Lactobacillus): Thiamine metabolism
Organism: Lentilactobacillus parabuchneri
6 reactions and 7 genes.
The model file names no subsystems; reactions are grouped by the subsystem or pathway that their identifiers have in BiGG, VMH, KEGG or MetaCyc, so a group may be only a fragment of its pathway.

1. ATP:4-amino-5-hydroxymethyl-2-methylpyrimidine 5-phosphotransferase (rxn02484_c), EC 2.7.1.49
   ATP + Toxopyrimidine <=> ADP + H+ + 4-Amino-5-phosphomethyl-2-methylpyrimidine  (cytosol)
   Genes: 152331_._18_._peg_._1217 or 152331_._18_._peg_._331

2. ATP:4-amino-2-methyl-5-phosphomethylpyrimidine phosphotransferase (rxn03108_c), EC 2.7.4.7
   ATP + H+ + 4-Amino-5-phosphomethyl-2-methylpyrimidine <=> ADP + 4-Amino-2-methyl-5-diphosphomethylpyrimidine  (cytosol)
   Genes: 152331_._18_._peg_._1217 or 152331_._18_._peg_._331

3. 2-methyl-4-amino-5-hydroxymethylpyrimidine-diphosphate:4-methyl-5-(2-phosphoethyl)-thiazole 2-methyl-4-aminopyridine-5-methenyltransferase (rxn02305_c), EC 2.5.1.3
   4-Methyl-5--2-phosphoethyl-thiazole + 4-Amino-2-methyl-5-diphosphomethylpyrimidine <=> PPi + Thiamine phosphate  (cytosol)
   Genes: 152331_._18_._peg_._1085 or 152331_._18_._peg_._330

4. ATP:thiamin-phosphate phosphotransferase (rxn00438_c), EC 2.7.4.16
   ATP + H+ + Thiamine phosphate <=> ADP + TPP  (cytosol)
   Genes: 152331_._18_._peg_._2180

5. ATP:thiamine diphosphotransferase (rxn00440_c), EC 2.7.6.2
   ATP + Thiamin <=> AMP + TPP + H+  (cytosol)
   Genes: 152331_._18_._peg_._2118

6. ATP:4-methyl-5-(2-hydroxyethyl)-thiazole 2-phosphotransferase (rxn03075_c), EC 2.7.1.50
   ATP + 4-Methyl-5--2-hydroxyethyl-thiazole <=> ADP + H+ + 4-Methyl-5--2-phosphoethyl-thiazole  (cytosol)
   Genes: 152331_._18_._peg_._332